# Biosynthesis of secondary metabolites - Acinetobacter baumannii BJAB0868 (part 3 of 3)
KEGG pathway abaj01110
Organism: Acinetobacter baumannii BJAB0868 (Prokaryotes > Bacteria > other Gammaproteobacteria > Acinetobacter)
The steps and any description are KEGG's general ones. This genome's genes are matched to them by orthology.
Only part of this genome's gene assignments is listed here.

Further reactions
Phosphatidylcholine <=> (9Z,12Z,15Z)-Octadecatrienoic acid. Phosphatidylcholine + H2O <=> 2-Acyl-sn-glycero-3-phosphocholine + (9Z,12Z,15Z)-Octadecatrienoic acid (R07860, EC 3.1.1.32). Catalysed by phospholipase A1/A2: BJAB0868_02169.
Phosphatidylethanolamine <=> 1,2-Diacyl-sn-glycerol. Phosphatidylethanolamine + H2O <=> 1,2-Diacyl-sn-glycerol + Ethanolamine phosphate (R02052, EC 3.1.4.3). Catalysed by phospholipase C: BJAB0868_00081, BJAB0868_02287.
ADP <=> ATP. ATP + NDP <=> ADP + Nucleoside triphosphate (R00331, EC 2.7.4.6). Catalysed by nucleoside-diphosphate kinase: BJAB0868_00556.
L-Glutamate 5-semialdehyde <=> L-Glutamyl 5-phosphate. L-Glutamate 5-semialdehyde + Orthophosphate + NADP+ <=> L-Glutamyl 5-phosphate + NADPH + H+ (R03313, EC 1.2.1.41). Catalysed by glutamate-5-semialdehyde dehydrogenase: BJAB0868_00548.
N-Acetyl-L-glutamate 5-semialdehyde <=> N-Acetyl-L-glutamate 5-phosphate. N-Acetyl-L-glutamate 5-semialdehyde + Orthophosphate + NADP+ <=> N-Acetyl-L-glutamate 5-phosphate + NADPH + H+ (R03443, EC 1.2.1.38). Catalysed by N-acetyl-gamma-glutamyl-phosphate reductase: BJAB0868_02161.
N-Methylputrescine <=> 1-Methylpyrrolinium. N-Methylputrescine + Oxygen + H+ <=> 1-Methylpyrrolinium + Hydrogen peroxide + Ammonia (R04027, EC 1.4.3.21). Catalysed by primary-amine oxidase: BJAB0868_02105.
sn-Glycerol 3-phosphate <=> Glycerone phosphate. sn-Glycerol 3-phosphate + NAD+ <=> Glycerone phosphate + NADH + H+ (R00842, EC 1.1.1.94). Catalysed by glycerol-3-phosphate dehydrogenase (NAD(P)+): BJAB0868_02497.
sn-Glycerol 3-phosphate <=> Glycerone phosphate. sn-Glycerol 3-phosphate + NADP+ <=> Glycerone phosphate + NADPH + H+ (R00844, EC 1.1.1.94). Catalysed by glycerol-3-phosphate dehydrogenase (NAD(P)+): BJAB0868_02497.
sn-Glycerol 3-phosphate <=> Glycerone phosphate. sn-Glycerol 3-phosphate + FAD <=> Glycerone phosphate + FADH2 (R00848, EC 1.1.5.3). Catalysed by glycerol-3-phosphate dehydrogenase: BJAB0868_02889.
sn-Glycerol 3-phosphate <=> 1-Acyl-sn-glycerol 3-phosphate. sn-Glycerol 3-phosphate + Acyl-CoA <=> 1-Acyl-sn-glycerol 3-phosphate + CoA (R00851, EC 2.3.1.15). Catalysed by glycerol-3-phosphate O-acyltransferase: BJAB0868_03335.
D-Ribulose 5-phosphate <=> D-Xylulose 5-phosphate (R01529, EC 5.1.3.1). Catalysed by ribulose-phosphate 3-epimerase: BJAB0868_00706.
2-Polyprenyl-6-methoxy-1,4-benzoquinone <=> 2-Polyprenyl-3-methyl-6-methoxy-1,4-benzoquinone. 2-Polyprenyl-6-methoxy-1,4-benzoquinone + S-Adenosyl-L-methionine <=> 2-Polyprenyl-3-methyl-6-methoxy-1,4-benzoquinone + S-Adenosyl-L-homocysteine (R08774). Catalysed by demethylmenaquinone methyltransferase / 2-methoxy-6-polyprenyl-1,4-benzoquinol methylase: BJAB0868_00411.
2-Polyprenyl-3-methyl-6-methoxy-1,4-benzoquinone <=> 2-Polyprenyl-3-methyl-5-hydroxy-6-methoxy-1,4-benzoquinone. 2-Polyprenyl-3-methyl-6-methoxy-1,4-benzoquinone + Reduced acceptor + Oxygen <=> 2-Polyprenyl-3-methyl-5-hydroxy-6-methoxy-1,4-benzoquinone + Acceptor + H2O (R08775, EC 1.14.13.-). Catalysed by 3-demethoxyubiquinol 3-hydroxylase: BJAB0868_02373.
D-Fructose 1,6-bisphosphate <=> Glycerone phosphate + D-Glyceraldehyde 3-phosphate (R01068, EC 4.1.2.13). Catalysed by fructose-bisphosphate aldolase, class II: BJAB0868_01715.
D-Glyceraldehyde 3-phosphate <=> Glycerone phosphate (R01015, EC 5.3.1.1). Catalysed by triosephosphate isomerase (TIM): BJAB0868_00393.
D-Glyceraldehyde 3-phosphate <=> 3-Phospho-D-glyceroyl phosphate. D-Glyceraldehyde 3-phosphate + Orthophosphate + NAD+ <=> 3-Phospho-D-glyceroyl phosphate + NADH + H+ (R01061, EC 1.2.1.12). Catalysed by glyceraldehyde 3-phosphate dehydrogenase (phosphorylating): BJAB0868_01271, BJAB0868_02748.
D-Glyceraldehyde 3-phosphate + D-Fructose 6-phosphate <=> D-Erythrose 4-phosphate + D-Xylulose 5-phosphate. D-Fructose 6-phosphate + D-Glyceraldehyde 3-phosphate <=> D-Erythrose 4-phosphate + D-Xylulose 5-phosphate (R01067, EC 2.2.1.1). Catalysed by transketolase: BJAB0868_01080, BJAB0868_01081, BJAB0868_01685.
D-Glyceraldehyde 3-phosphate + Sedoheptulose 7-phosphate <=> D-Xylulose 5-phosphate + D-Ribose 5-phosphate. Sedoheptulose 7-phosphate + D-Glyceraldehyde 3-phosphate <=> D-Ribose 5-phosphate + D-Xylulose 5-phosphate (R01641, EC 2.2.1.1). Catalysed by transketolase: BJAB0868_01080, BJAB0868_01081, BJAB0868_01685.
D-Ribose 5-phosphate <=> 5-Phospho-alpha-D-ribose 1-diphosphate. ATP + D-Ribose 5-phosphate <=> AMP + 5-Phospho-alpha-D-ribose 1-diphosphate (R01049, EC 2.7.6.1). Catalysed by ribose-phosphate pyrophosphokinase: BJAB0868_00846, BJAB0868_02006.
D-Ribose 5-phosphate <=> D-Ribulose 5-phosphate (R01056, EC 5.3.1.6). Catalysed by ribose 5-phosphate isomerase A: BJAB0868_02165.
D-Glyceraldehyde 3-phosphate + Sedoheptulose 7-phosphate <=> D-Erythrose 4-phosphate + D-Fructose 6-phosphate. Sedoheptulose 7-phosphate + D-Glyceraldehyde 3-phosphate <=> D-Erythrose 4-phosphate + D-Fructose 6-phosphate (R08575, EC 2.2.1.2). Catalysed by transaldolase: BJAB0868_02297.
D-Fructose 6-phosphate <=> D-Fructose 1,6-bisphosphate. D-Fructose 1,6-bisphosphate + H2O <=> D-Fructose 6-phosphate + Orthophosphate (R00762, EC 3.1.3.11). Catalysed by fructose-1,6-bisphosphatase I: BJAB0868_02809.
2-Oxoadipate <=> Glutaryl-CoA. 2-Oxoadipate + CoA + NAD+ <=> Glutaryl-CoA + CO2 + NADH + H+ (R01933, EC 1.2.1.-). Catalysed by dihydrolipoyl dehydrogenase: BJAB0868_01861, BJAB0868_02921, BJAB0868_03228; 2-oxoglutarate dehydrogenase E2 component (dihydrolipoamide succinyltransferase): BJAB0868_02922.
Glutaryl-CoA <=> Crotonoyl-CoA. Glutaryl-CoA + Electron-transferring flavoprotein <=> Crotonoyl-CoA + Reduced electron-transferring flavoprotein + CO2 (R02488, EC 1.3.8.6). Catalysed by glutaryl-CoA dehydrogenase: BJAB0868_00719.
Indole <=> L-Tryptophan. L-Serine + Indole <=> L-Tryptophan + H2O (R00674, EC 4.2.1.20). Catalysed by tryptophan synthase alpha chain: BJAB0868_03164; tryptophan synthase beta chain: BJAB0868_01851, BJAB0868_03170.
Shikimate <=> 3-Dehydroshikimate. Shikimate + PQQ <=> 3-Dehydroshikimate + PQQH2 (R02415, EC 1.1.5.8). Catalysed by quinate dehydrogenase (quinone): BJAB0868_00745, BJAB0868_02129.
Urea <=> Urea-1-carboxylate. ATP + Urea + HCO3- <=> ADP + Orthophosphate + Urea-1-carboxylate (R00774, EC 6.3.4.6). Catalysed by urea/guanidine carboxylase: BJAB0868_01396.
Urea-1-carboxylate <=> CO2. Urea-1-carboxylate + H2O <=> 2 CO2 + 2 Ammonia (R00005, EC 3.5.1.54). Catalysed by allophanate hydrolase: BJAB0868_01403.
Propanoyl-CoA <=> (S)-Methylmalonyl-CoA. ATP + Propanoyl-CoA + HCO3- <=> ADP + Orthophosphate + (S)-Methylmalonyl-CoA (R01859, EC 6.4.1.3). Catalysed by acetyl-CoA/propionyl-CoA/long-chain acyl-CoA carboxylase, biotin carboxylase, biotin carboxyl carrier protein: BJAB0868_01386.
Prephenate <=> 3-(4-Hydroxyphenyl)pyruvate. Prephenate + NAD+ <=> 3-(4-Hydroxyphenyl)pyruvate + CO2 + NADH + H+ (R01728, EC 1.3.1.12). Catalysed by cyclohexadieny/prephenate dehydrogenase / 3-phosphoshikimate 1-carboxyvinyltransferase: BJAB0868_02513.
Isocitrate <=> Oxalosuccinate. Isocitrate + NADP+ <=> Oxalosuccinate + NADPH + H+ (R01899, EC 1.1.1.42). Catalysed by isocitrate dehydrogenase: BJAB0868_02723, BJAB0868_02725.
Oxalosuccinate <=> 2-Oxoglutarate. Oxalosuccinate <=> 2-Oxoglutarate + CO2 (R00268, EC 1.1.1.42). Catalysed by isocitrate dehydrogenase: BJAB0868_02723, BJAB0868_02725.
(S)-Malate <=> Oxaloacetate. (S)-Malate + Quinone <=> Oxaloacetate + Hydroquinone (R00361, EC 1.1.5.4). Catalysed by malate dehydrogenase (quinone): BJAB0868_01035.
(S)-Malate <=> Fumarate. (S)-Malate <=> Fumarate + H2O (R01082, EC 4.2.1.2). Catalysed by fumarate hydratase, class I: BJAB0868_00540; fumarate hydratase, class II: BJAB0868_02248.
D-Glucose 1-phosphate <=> alpha-D-Glucose 6-phosphate (R00959, EC 5.4.2.2). Catalysed by phosphomannomutase / phosphoglucomutase: BJAB0868_00897.
alpha-D-Glucose 6-phosphate <=> beta-D-Glucose 6-phosphate (R02739, EC 5.3.1.9). Catalysed by glucose-6-phosphate isomerase: BJAB0868_00108.
D-Glucono-1,5-lactone 6-phosphate <=> 6-Phospho-D-gluconate. D-Glucono-1,5-lactone 6-phosphate + H2O <=> 6-Phospho-D-gluconate (R02035, EC 3.1.1.31). Catalysed by 6-phosphogluconolactonase: BJAB0868_02284.
alpha-D-Glucose 6-phosphate <=> beta-D-Fructose 6-phosphate (R02740, EC 5.3.1.9). Catalysed by glucose-6-phosphate isomerase: BJAB0868_00108.
alpha-D-Glucose 6-phosphate <=> D-Fructose 6-phosphate (R13199, EC 5.3.1.9). Catalysed by glucose-6-phosphate isomerase: BJAB0868_00108.
D-Glucose 1-phosphate <=> D-Glucose 6-phosphate (R08639, EC 5.4.2.2). Catalysed by phosphomannomutase / phosphoglucomutase: BJAB0868_00897.
D-Gluconic acid <=> 6-Phospho-D-gluconate. ATP + D-Gluconic acid <=> ADP + 6-Phospho-D-gluconate (R01737, EC 2.7.1.12). Catalysed by gluconokinase: BJAB0868_00546.
D-Glucose <=> D-Glucono-1,5-lactone. D-Glucose + Ubiquinone <=> D-Glucono-1,5-lactone + Ubiquinol (R06620, EC 1.1.5.2). Catalysed by quinoprotein glucose dehydrogenase: BJAB0868_02055, BJAB0868_02207, BJAB0868_03142.
D-Glucose 6-phosphate <=> D-Fructose 6-phosphate (R00771, EC 5.3.1.9). Catalysed by glucose-6-phosphate isomerase: BJAB0868_00108.
1D-myo-Inositol 3-phosphate <=> myo-Inositol. 1D-myo-Inositol 3-phosphate + H2O <=> myo-Inositol + Orthophosphate (R01187, EC 3.1.3.25). Catalysed by myo-inositol-1(or 4)-monophosphatase: BJAB0868_03351.
L-Homoserine <=> O-Succinyl-L-homoserine. Succinyl-CoA + L-Homoserine <=> CoA + O-Succinyl-L-homoserine (R01777, EC 2.3.1.46). Catalysed by homoserine O-acetyltransferase/O-succinyltransferase: BJAB0868_00531.
Succinate <=> Succinyl-CoA. ATP + Succinate + CoA <=> ADP + Orthophosphate + Succinyl-CoA (R00405, EC 6.2.1.5). Catalysed by succinyl-CoA synthetase alpha subunit: BJAB0868_02919; succinyl-CoA synthetase beta subunit: BJAB0868_02920.
Succinate <=> Fumarate. Quinone + Succinate <=> Hydroquinone + Fumarate (R02164, EC 1.3.5.1). Catalysed by succinate dehydrogenase flavoprotein subunit: BJAB0868_02926; succinate dehydrogenase iron-sulfur subunit: BJAB0868_02925.
Succinate <=> Succinyl-CoA. Succinyl-CoA + Acetate <=> Acetyl-CoA + Succinate (R10343, EC 2.8.3.18). Catalysed by succinyl-CoA:acetate CoA-transferase: BJAB0868_03476.
L-Threonine <=> 2-Oxobutanoate. L-Threonine <=> 2-Oxobutanoate + Ammonia (R00996, EC 4.3.1.19). Catalysed by threonine dehydratase: BJAB0868_02166, BJAB0868_03084.
Penicillin <=> 6-Aminopenicillanate. Penicillin + H2O <=> Carboxylate + 6-Aminopenicillanate (R02170, EC 3.5.1.11). Catalysed by penicillin G amidase: BJAB0868_02102.
Fe-coproporphyrin III <=> Coproporphyrin III. Fe-coproporphyrin III + 2 H+ <=> Coproporphyrin III + Fe2+ (R11329, EC 4.99.1.9). Catalysed by protoporphyrin/coproporphyrin ferrochelatase: BJAB0868_00440.
Aminofructose 6-phosphate <=> Iminoerythrose 4-phosphate. Aminofructose 6-phosphate + D-Ribose 5-phosphate <=> Iminoerythrose 4-phosphate + Sedoheptulose 7-phosphate (R06590, EC 2.2.1.1). Catalysed by transketolase: BJAB0868_01080, BJAB0868_01081, BJAB0868_01685.
Cadaverine <=> 5-Aminopentanal. Cadaverine + H2O + Oxygen <=> 5-Aminopentanal + Ammonia + Hydrogen peroxide (R06740, EC 1.4.3.21). Catalysed by primary-amine oxidase: BJAB0868_02105.
AMP <=> ADP. ATP + AMP <=> 2 ADP (R00127, EC 2.7.4.3). Catalysed by adenylate kinase: BJAB0868_01138.
IMP <=> 1-(5'-Phosphoribosyl)-5-formamido-4-imidazolecarboxamide. IMP + H2O <=> 1-(5'-Phosphoribosyl)-5-formamido-4-imidazolecarboxamide (R01127, EC 3.5.4.10). Catalysed by phosphoribosylaminoimidazolecarboxamide formyltransferase / IMP cyclohydrolase: BJAB0868_02429.
IMP <=> Xanthosine 5'-phosphate. IMP + NAD+ + H2O <=> Xanthosine 5'-phosphate + NADH + H+ (R01130, EC 1.1.1.205). Catalysed by IMP dehydrogenase: BJAB0868_03567.
Xanthosine 5'-phosphate <=> Xanthine. Xanthosine 5'-phosphate + Diphosphate <=> Xanthine + 5-Phospho-alpha-D-ribose 1-diphosphate (R02142, EC 2.4.2.22, 2.4.2.8). Catalysed by hypoxanthine phosphoribosyltransferase: BJAB0868_00026; xanthine phosphoribosyltransferase: BJAB0868_03276.
Xanthosine 5'-phosphate <=> Xanthosine. Xanthosine 5'-phosphate + H2O <=> Xanthosine + Orthophosphate (R02719, EC 3.1.3.5). Catalysed by 5'-nucleotidase: BJAB0868_01920; 5'/3'-nucleotidase: BJAB0868_02678.
Xanthosine <=> Xanthine. Xanthosine + Orthophosphate <=> Xanthine + alpha-D-Ribose 1-phosphate (R02297, EC 2.4.2.1). Catalysed by purine/pyrimidine-nucleoside phosphorylase: BJAB0868_00386.
L-Asparagine <=> L-Aspartate. L-Asparagine + H2O <=> L-Aspartate + Ammonia (R00485, EC 3.5.1.1, 3.5.1.38). Catalysed by L-asparaginase: BJAB0868_00483; glutamin-(asparagin-)ase: BJAB0868_01620.
Sulfate <=> Adenylyl sulfate. ATP + Sulfate <=> Diphosphate + Adenylyl sulfate (R00529, EC 2.7.7.4). Catalysed by sulfate adenylyltransferase subunit 1: BJAB0868_01114; sulfate adenylyltransferase subunit 2: BJAB0868_01113.
Ethanol <=> Acetaldehyde. Ethanol + NADP+ <=> Acetaldehyde + NADPH + H+ (R00746, EC 1.1.1.2). Catalysed by alcohol/geraniol dehydrogenase (NADP+): BJAB0868_03683; alcohol dehydrogenase (NADP+): BJAB0868_02014.
Ethanol <=> Acetaldehyde. Ethanol + NAD+ <=> Acetaldehyde + NADH + H+ (R00754, EC 1.1.1.1). Catalysed by alcohol dehydrogenase: BJAB0868_02285, BJAB0868_02939; S-(hydroxymethyl)glutathione dehydrogenase / alcohol dehydrogenase: BJAB0868_01936; alcohol dehydrogenase: BJAB0868_02337.
5-Phosphoribosylamine <=> 5-Phospho-alpha-D-ribose 1-diphosphate. 5-Phosphoribosylamine + Diphosphate + L-Glutamate <=> L-Glutamine + 5-Phospho-alpha-D-ribose 1-diphosphate + H2O (R01072, EC 2.4.2.14). Catalysed by amidophosphoribosyltransferase: BJAB0868_02491.
L-Leucine <=> 4-Methyl-2-oxopentanoate. L-Leucine + 2-Oxoglutarate <=> 4-Methyl-2-oxopentanoate + L-Glutamate (R01090, EC 2.6.1.42). Catalysed by branched-chain amino acid aminotransferase: BJAB0868_03202.
Butanoyl-CoA <=> Crotonoyl-CoA. Butanoyl-CoA + FAD <=> FADH2 + Crotonoyl-CoA (R01175, EC 1.3.8.1, 1.3.8.7). Catalysed by butyryl-CoA dehydrogenase: BJAB0868_00148; acyl-CoA dehydrogenase: BJAB0868_01789, BJAB0868_02084, BJAB0868_02122, BJAB0868_03256.
alpha-D-Glucose <=> beta-D-Glucose (R01602, EC 5.1.3.3). Catalysed by aldose 1-epimerase: BJAB0868_01075.
Apo-[acyl-carrier protein] <=> Acyl-carrier protein. CoA + Apo-[acyl-carrier protein] <=> Adenosine 3',5'-bisphosphate + Acyl-carrier protein (R01625, EC 2.7.8.7). Catalysed by enterobactin synthetase component D / holo-[acyl-carrier protein] synthase: BJAB0868_02611.
(S)-3-Hydroxybutanoyl-CoA <=> Acetoacetyl-CoA. (S)-3-Hydroxybutanoyl-CoA + NAD+ <=> Acetoacetyl-CoA + NADH + H+ (R01975, EC 1.1.1.35). Catalysed by 3-hydroxyacyl-CoA dehydrogenase / enoyl-CoA hydratase / 3-hydroxybutyryl-CoA epimerase: BJAB0868_03148; 3-hydroxyacyl-CoA dehydrogenase / enoyl-CoA hydratase / 3-hydroxybutyryl-CoA epimerase / enoyl-CoA isomerase: BJAB0868_00369.
N-Acetylornithine <=> N-Acetyl-L-glutamate 5-semialdehyde. N-Acetylornithine + 2-Oxoglutarate <=> N-Acetyl-L-glutamate 5-semialdehyde + L-Glutamate (R02283, EC 2.6.1.11). Catalysed by acetylornithine/N-succinyldiaminopimelate aminotransferase: BJAB0868_02188.
Long-chain aldehyde <=> Long-chain acyl-CoA. Long-chain aldehyde + CoA + NADP+ <=> Long-chain acyl-CoA + NADPH + H+ (R02620, EC 1.2.1.-). Catalysed by fatty acyl-CoA reductase: BJAB0868_03471.
Long-chain alcohol <=> Wax ester. Long-chain acyl-CoA + Long-chain alcohol <=> CoA + Wax ester (R13459, EC 2.3.1.75). Catalysed by wax synthase / diacylglycerol O-acyltransferase: BJAB0868_03068.
(R,R)-Butane-2,3-diol <=> (R)-Acetoin. (R,R)-Butane-2,3-diol + NAD+ <=> (R)-Acetoin + NADH + H+ (R02946, EC 1.1.1.4). Catalysed by (R,R)-butanediol dehydrogenase / meso-butanediol dehydrogenase / diacetyl reductase: BJAB0868_01863; meso-butanediol dehydrogenase / (S,S)-butanediol dehydrogenase / diacetyl reductase: BJAB0868_01862.
(S)-3-Hydroxybutanoyl-CoA <=> Crotonoyl-CoA. (S)-3-Hydroxybutanoyl-CoA <=> Crotonoyl-CoA + H2O (R03026, EC 4.2.1.17). Catalysed by enoyl-CoA hydratase: BJAB0868_00149, BJAB0868_01455, BJAB0868_01507; 3-hydroxyacyl-CoA dehydrogenase / enoyl-CoA hydratase / 3-hydroxybutyryl-CoA epimerase: BJAB0868_03148; 3-hydroxyacyl-CoA dehydrogenase / enoyl-CoA hydratase / 3-hydroxybutyryl-CoA epimerase / enoyl-CoA isomerase: BJAB0868_00369.
(S)-2-Methylbutanoyl-CoA <=> 2-Methylbut-2-enoyl-CoA. (S)-2-Methylbutanoyl-CoA + Acceptor <=> 2-Methylbut-2-enoyl-CoA + Reduced acceptor (R03172, EC 1.3.8.1, 1.3.8.7). Catalysed by butyryl-CoA dehydrogenase: BJAB0868_00148; acyl-CoA dehydrogenase: BJAB0868_01789, BJAB0868_02084, BJAB0868_02122, BJAB0868_03256.
(S,S)-Butane-2,3-diol <=> (S)-Acetoin. (S,S)-Butane-2,3-diol + NAD+ <=> (S)-Acetoin + NADH + H+ (R03707, EC 1.1.1.76). Catalysed by meso-butanediol dehydrogenase / (S,S)-butanediol dehydrogenase / diacetyl reductase: BJAB0868_01862.
5-Phosphoribosylamine <=> 5'-Phosphoribosylglycinamide. ATP + 5-Phosphoribosylamine + Glycine <=> ADP + Orthophosphate + 5'-Phosphoribosylglycinamide (R04144, EC 6.3.4.13). Catalysed by phosphoribosylamine---glycine ligase: BJAB0868_02430.
5'-Phosphoribosylglycinamide <=> 5'-Phosphoribosyl-N-formylglycinamide. 10-Formyltetrahydrofolate + 5'-Phosphoribosylglycinamide <=> Tetrahydrofolate + 5'-Phosphoribosyl-N-formylglycinamide (R04325, EC 2.1.2.2). Catalysed by phosphoribosylglycinamide formyltransferase 1: BJAB0868_02819.
5'-Phosphoribosyl-N-formylglycinamide <=> 2-(Formamido)-N1-(5'-phosphoribosyl)acetamidine. ATP + 5'-Phosphoribosyl-N-formylglycinamide + L-Glutamine + H2O <=> ADP + Orthophosphate + 2-(Formamido)-N1-(5'-phosphoribosyl)acetamidine + L-Glutamate (R04463, EC 6.3.5.3). Catalysed by phosphoribosylformylglycinamidine synthase: BJAB0868_02797.
2-(Formamido)-N1-(5'-phosphoribosyl)acetamidine <=> Aminoimidazole ribotide. ATP + 2-(Formamido)-N1-(5'-phosphoribosyl)acetamidine <=> ADP + Orthophosphate + Aminoimidazole ribotide (R04208, EC 6.3.3.1). Catalysed by phosphoribosylformylglycinamidine cyclo-ligase: BJAB0868_02818.
Aminoimidazole ribotide <=> 5-Carboxyamino-1-(5-phospho-D-ribosyl)imidazole. ATP + Aminoimidazole ribotide + HCO3- <=> ADP + Orthophosphate + 5-Carboxyamino-1-(5-phospho-D-ribosyl)imidazole (R07404, EC 6.3.4.18). Catalysed by 5-(carboxyamino)imidazole ribonucleotide synthase: BJAB0868_00039.
5-Carboxyamino-1-(5-phospho-D-ribosyl)imidazole <=> 1-(5-Phospho-D-ribosyl)-5-amino-4-imidazolecarboxylate (R07405, EC 5.4.99.18). Catalysed by 5-(carboxyamino)imidazole ribonucleotide mutase: BJAB0868_00038.
1-(5-Phospho-D-ribosyl)-5-amino-4-imidazolecarboxylate <=> 1-(5'-Phosphoribosyl)-5-amino-4-(N-succinocarboxamide)-imidazole. ATP + 1-(5-Phospho-D-ribosyl)-5-amino-4-imidazolecarboxylate + L-Aspartate <=> ADP + Orthophosphate + 1-(5'-Phosphoribosyl)-5-amino-4-(N-succinocarboxamide)-imidazole (R04591, EC 6.3.2.6). Catalysed by phosphoribosylaminoimidazole-succinocarboxamide synthase: BJAB0868_03670.
1-(5'-Phosphoribosyl)-5-amino-4-(N-succinocarboxamide)-imidazole <=> 1-(5'-Phosphoribosyl)-5-amino-4-imidazolecarboxamide. 1-(5'-Phosphoribosyl)-5-amino-4-(N-succinocarboxamide)-imidazole <=> Fumarate + 1-(5'-Phosphoribosyl)-5-amino-4-imidazolecarboxamide (R04559, EC 4.3.2.2). Catalysed by adenylosuccinate lyase: BJAB0868_02686.
1-(5'-Phosphoribosyl)-5-amino-4-imidazolecarboxamide <=> 1-(5'-Phosphoribosyl)-5-formamido-4-imidazolecarboxamide. 10-Formyltetrahydrofolate + 1-(5'-Phosphoribosyl)-5-amino-4-imidazolecarboxamide <=> Tetrahydrofolate + 1-(5'-Phosphoribosyl)-5-formamido-4-imidazolecarboxamide (R04560, EC 2.1.2.3). Catalysed by phosphoribosylaminoimidazolecarboxamide formyltransferase / IMP cyclohydrolase: BJAB0868_02429.
5'-Phosphoribosylglycinamide <=> 5'-Phosphoribosyl-N-formylglycinamide. Formate + ATP + 5'-Phosphoribosylglycinamide <=> ADP + Orthophosphate + 5'-Phosphoribosyl-N-formylglycinamide (R06974, EC 6.3.1.21). Catalysed by phosphoribosylglycinamide formyltransferase 2: BJAB0868_01629.
(2S,3S)-3-Hydroxy-2-methylbutanoyl-CoA <=> 2-Methylacetoacetyl-CoA. (2S,3S)-3-Hydroxy-2-methylbutanoyl-CoA + NAD+ <=> 2-Methylacetoacetyl-CoA + NADH + H+ (R04203, EC 1.1.1.35). Catalysed by 3-hydroxyacyl-CoA dehydrogenase / enoyl-CoA hydratase / 3-hydroxybutyryl-CoA epimerase: BJAB0868_03148; 3-hydroxyacyl-CoA dehydrogenase / enoyl-CoA hydratase / 3-hydroxybutyryl-CoA epimerase / enoyl-CoA isomerase: BJAB0868_00369.
(2S,3S)-3-Hydroxy-2-methylbutanoyl-CoA <=> 2-Methylbut-2-enoyl-CoA. (2S,3S)-3-Hydroxy-2-methylbutanoyl-CoA <=> 2-Methylbut-2-enoyl-CoA + H2O (R04204, EC 4.2.1.17). Catalysed by enoyl-CoA hydratase: BJAB0868_00149, BJAB0868_01455, BJAB0868_01507; 3-hydroxyacyl-CoA dehydrogenase / enoyl-CoA hydratase / 3-hydroxybutyryl-CoA epimerase: BJAB0868_03148; 3-hydroxyacyl-CoA dehydrogenase / enoyl-CoA hydratase / 3-hydroxybutyryl-CoA epimerase / enoyl-CoA isomerase: BJAB0868_00369.
2-Octaprenyl-6-methoxy-1,4-benzoquinone <=> 2-Octaprenyl-3-methyl-6-methoxy-1,4-benzoquinone. 2-Octaprenyl-6-methoxy-1,4-benzoquinone + S-Adenosyl-L-methionine <=> 2-Octaprenyl-3-methyl-6-methoxy-1,4-benzoquinone + S-Adenosyl-L-homocysteine (R04990). Catalysed by demethylmenaquinone methyltransferase / 2-methoxy-6-polyprenyl-1,4-benzoquinol methylase: BJAB0868_00411.
2-Octaprenyl-3-methyl-5-hydroxy-6-methoxy-1,4-benzoquinone <=> Ubiquinone-8. 2-Octaprenyl-3-methyl-5-hydroxy-6-methoxy-1,4-benzoquinone + S-Adenosyl-L-methionine <=> Ubiquinone-8 + S-Adenosyl-L-homocysteine (R05614, EC 2.1.1.64). Catalysed by 2-polyprenyl-6-hydroxyphenyl methylase / 3-demethylubiquinone-9 3-methyltransferase: BJAB0868_00073.
meso-2,3-Butanediol <=> (S)-Acetoin. meso-2,3-Butanediol + NAD+ <=> (S)-Acetoin + NADH + H+ (R10504, EC 1.1.1.-). Catalysed by (R,R)-butanediol dehydrogenase / meso-butanediol dehydrogenase / diacetyl reductase: BJAB0868_01863.
meso-2,3-Butanediol <=> (R)-Acetoin. meso-2,3-Butanediol + NAD+ <=> (R)-Acetoin + NADH + H+ (R10505, EC 1.1.1.-). Catalysed by meso-butanediol dehydrogenase / (S,S)-butanediol dehydrogenase / diacetyl reductase: BJAB0868_01862.
Very-long-chain acyl-CoA <=> Very-long-chain alpha-carboxyacyl-CoA. ATP + Very-long-chain acyl-CoA + HCO3- <=> ADP + Orthophosphate + Very-long-chain alpha-carboxyacyl-CoA (R13256, EC 6.4.1.-). Catalysed by acetyl-CoA/propionyl-CoA/long-chain acyl-CoA carboxylase, biotin carboxylase, biotin carboxyl carrier protein: BJAB0868_01386.
UDP-glucose <=> D-Glucose 1-phosphate. UTP + D-Glucose 1-phosphate <=> Diphosphate + UDP-glucose (R00289, EC 2.7.7.9). Catalysed by UTP--glucose-1-phosphate uridylyltransferase: BJAB0868_00106.
UDP-glucose <=> alpha,alpha'-Trehalose 6-phosphate. UDP-glucose + alpha-D-Glucose 6-phosphate <=> UDP + alpha,alpha'-Trehalose 6-phosphate (R02737, EC 2.4.1.15). Catalysed by trehalose 6-phosphate synthase: BJAB0868_00820.
alpha,alpha'-Trehalose 6-phosphate <=> alpha,alpha-Trehalose. alpha,alpha'-Trehalose 6-phosphate + H2O <=> alpha,alpha-Trehalose + Orthophosphate (R02778, EC 3.1.3.12). Catalysed by trehalose 6-phosphate phosphatase: BJAB0868_00821.
Enzyme N6-(dihydrolipoyl)lysine + NAD+ <=> Enzyme N6-(lipoyl)lysine + NADH + H+ (R07618, EC 1.8.1.4). Catalysed by dihydrolipoyl dehydrogenase: BJAB0868_01861, BJAB0868_02921, BJAB0868_03228.

Modules complete in this genome
Valine/isoleucine biosynthesis, pyruvate => valine / 2-oxobutanoate => isoleucine (M00019)
Cysteine biosynthesis, serine => cysteine (M00021)
Shikimate pathway, phosphoenolpyruvate + erythrose-4P => chorismate (M00022)
Tryptophan biosynthesis, chorismate => tryptophan (M00023)
Phenylalanine biosynthesis, chorismate => phenylpyruvate => phenylalanine (M00024)
Histidine biosynthesis, PRPP => histidine (M00026)
Tyrosine biosynthesis, chorismate => arogenate => tyrosine (M00040)
Glyoxylate cycle (M00012)
Threonine biosynthesis, aspartate => homoserine => threonine (M00018)
Heme biosynthesis, plants and bacteria, glutamate => heme (M00121)
Leucine biosynthesis, 2-oxoisovalerate => 2-oxoisocaproate (M00432)
Siroheme biosynthesis, glutamyl-tRNA => siroheme (M00846)
